One subsystem of AGORA2 Klebsiella pneumoniae subsp pneumoniae KPNIH23, a genome-scale metabolic model of Klebsiella pneumoniae subsp pneumoniae KPNIH23, version 2.01: 13 reactions and 27 genes.
Reactions are grouped by the subsystem they have in other AGORA2 strains.

1. Alanyl Aminopeptidase (Cys-Gly), EC 3.4.11.1, 3.4.11.2, 3.4.11.23, 3.4.13.-, 3.4.13.18
   L-cysteinylglycine + H2O → L-cysteine + Glycine  (cytoplasm)
   Genes: KPNIH23_RS04590 or WP_002904806.1 or KPNIH23_RS24410 or KPNIH23_RS12225 or KPNIH23_RS22365 or KPNIH23_RS18225 or KPNIH23_RS10425 or KPNIH23_RS20575 or KPNIH23_RS10425

2. Gamma-Glutamylcysteine Synthetase, EC 6.3.2.2
   ATP + L-cysteine + L-glutamate → ADP + gamma-L-Glutamyl-L-cysteine + H+ + phosphate  (cytoplasm)
   Genes: WP_004172696.1 or KPNIH23_RS26860

3. Glutathione Synthetase, EC 6.3.2.3
   ATP + gamma-L-Glutamyl-L-cysteine + Glycine → ADP + Reduced glutathione + H+ + phosphate  (cytoplasm)
   Genes: KPNIH23_RS08865

4. Glutathione: 15-HPETE oxidoreductase
   15(S)-HPETE(1-) + 2 Reduced glutathione ⇌ Oxidized glutathione + H2O + (15S)-15-Hydroxy-5,8,11-cis-13-trans-eicosatetraenoate  (cytoplasm)
   Genes: WP_002909084.1 or WP_002901230.1 or KPNIH23_RS24985

5. glutathione disulfide reductase, EC 1.8.1.7
   2 Reduced glutathione + NADP+ ⇌ Oxidized glutathione + H+ + NADPH  (cytoplasm)
   Genes: KPNIH23_RS25325

6. Glutathione Peroxidase, EC 1.11.1.9
   2 Reduced glutathione + Hydrogen peroxide → Oxidized glutathione + 2 H2O  (cytoplasm)
   Genes: KPNIH23_RS24985 or WP_002909084.1 or WP_002901230.1 or WP_002909084.1 or WP_002901230.1 or KPNIH23_RS24985

7. Glutathione:poly(4-glutamyl-cysteinyl)glycine 4-glutamylcysteinyltransferase
   (gamma-Glutamylcysteine)n-glycine + Reduced glutathione ⇌ [Glu(-Cys)]n+1-Gly + Glycine  (cytoplasm)
   Genes: WP_004151413.1 or WP_004151873.1

8. (5-L-Glutamyl)-L-Amino-Acid 5-Glutamyltransferase (Cyclizing), EC 2.3.2.4
   gamma-L-Glutamyl-L-cysteine → 5-oxoprolinate + L-cysteine  (cytoplasm)
   Genes: WP_002886724.1 or WP_002910650.1

9. 5-Oxoproline Amidohydrolase (ATP-Hydrolysing) (Ir), EC 3.5.2.9
   5-oxoprolinate + ATP + 2 H2O → ADP + L-glutamate + H+ + phosphate  (cytoplasm)
   Genes: KPNIH23_RS13100 or WP_004151024.1 or WP_002916572.1

10. (5-Glutamyl)-peptide:amino-acid 5-glutamyltransferase, EC 2.3.2.2
   L-3-Cyanoalanine + L-glutamate + H+ ⇌ gamma-Glutamyl-beta-cyanoalanine + H2O  (cytoplasm)
   Genes: KPNIH23_RS25620 or KPNIH23_RS04955

11. (5-Glutamyl)-peptide:amino-acid 5-glutamyltransferase, EC 2.3.2.2
   L-3-Cyanoalanine + L-glutamate + 2 H+ → gamma-Glutamyl-3-aminopropiononitrile + CO2 + H2O  (cytoplasm)
   Genes: KPNIH23_RS25620 or KPNIH23_RS04955

12. Gamma-glutamyltransferase, EC 2.3.2.2
   L-cysteinylglycine + L-glutamate → Reduced glutathione + H2O  (cytoplasm)
   Genes: KPNIH23_RS04955 or KPNIH23_RS25620

13. trypanothione:hydroperoxide oxidoreductase
   N1,N8-Bis(glutathionyl)spermidine + Hydroperoxide ⇌ H2O + ROH + Trypanothione disulfide  (cytoplasm)
   Genes: WP_002906030.1 or WP_002913805.1 or WP_002890386.1

Genes: KPNIH23_RS25620, KPNIH23_RS04955, KPNIH23_RS04590, WP_002904806.1, KPNIH23_RS24410, KPNIH23_RS12225, KPNIH23_RS22365, KPNIH23_RS18225, KPNIH23_RS10425, KPNIH23_RS20575, WP_004172696.1, KPNIH23_RS26860, WP_002909084.1, WP_002901230.1, KPNIH23_RS24985, KPNIH23_RS25325, KPNIH23_RS08865, KPNIH23_RS13100, WP_004151024.1, WP_002916572.1, WP_004151413.1, WP_004151873.1, WP_002906030.1, WP_002913805.1, WP_002890386.1, WP_002886724.1, WP_002910650.1

Subsystem: Glutathione metabolism